Cardiolipin Biosynthesis CL(18:1(9Z)/22:5(7Z,10Z,13Z,16Z,19Z)/22:5(7Z,10Z,13Z,16Z,19Z)/18:0) (SMP0029224, PW030101)

Organism: Homo sapiens
Category: Metabolic

Description
Cardiolipin (CL) is an important component of the inner mitochondrial membrane where it constitutes about 20% of the total lipid composition. It is essential for the optimal function of numerous enzymes that are involved in mitochondrial energy metabolism. (Wikipedia) Cardiolipin biosynthesis occurs mainly in the mitochondria, but there also exists an alternative synthesis route for CDP-diacylglycerol that takes place in the endoplasmic reticulum. This second route may supplement this pathway. All membrane-localized enzymes are coloured dark green in the image. First, dihydroxyacetone phosphate (or glycerone phosphate) from glycolysis is used by the cytosolic enzyme glycerol-3-phosphate dehydrogenase [NAD(+)] to synthesize sn-glycerol 3-phosphate. Second, the mitochondrial outer membrane enzyme glycerol-3-phosphate acyltransferase esterifies an acyl-group to the sn-1 position of sn-glycerol 3-phosphate to form 1-acyl-sn-glycerol 3-phosphate (lysophosphatidic acid or LPA). Third, the enzyme 1-acyl-sn-glycerol-3-phosphate acyltransferase converts LPA into phosphatidic acid (PA or 1,2-diacyl-sn-glycerol 3-phosphate) by esterifying an acyl-group to the sn-2 position of the glycerol backbone. PA is then transferred to the inner mitochondrial membrane to continue cardiolipin synthesis. Fourth, magnesium-dependent phosphatidate cytidylyltransferase catalyzes the conversion of PA into CDP-diacylglycerol. Fifth, CDP-diacylglycerol--glycerol-3-phosphate 3-phosphatidyltransferase synthesizes phosphatidylglycerophosphate (PGP). Sixth, phosphatidylglycerophosphatase and protein-tyrosine phosphatase dephosphorylates PGP to form phosphatidylglycerol (PG). Last, cardiolipin synthase catalyzes the synthesis of cardiolipin by transferring a phosphatidyl group from a second CDP-diacylglycerol to PG. It requires a divalent metal cation cofactor.

Reactions
1. NADH + Dihydroxyacetone phosphate + Hydrogen Ion => NAD + Glycerol 3-phosphate; catalyst: Glycerol-3-phosphate dehydrogenase [NAD(+)], cytoplasmic (GPD1)
2. Oleoyl-CoA + Glycerol 3-phosphate => Coenzyme A + LPA(18:1(9Z)/0:0); catalyst: Glycerol-3-phosphate acyltransferase 1, mitochondrial (GPAM)
3. Clupanodonoyl-CoA + LPA(18:1(9Z)/0:0) => Coenzyme A + PA(18:1(9Z)/22:5(7Z,10Z,13Z,16Z,19Z)); catalyst: 1-acyl-sn-glycerol-3-phosphate acyltransferase epsilon (AGPAT5)
4. Cytidine triphosphate + PA(18:1(9Z)/22:5(7Z,10Z,13Z,16Z,19Z)) => CDP-DG(18:1(9Z)/22:5(7Z,10Z,13Z,16Z,19Z)) + Pyrophosphate; catalyst: Phosphatidate cytidylyltransferase 2 (CDS2); EC 2.7.7.41
5. CDP-DG(18:1(9Z)/22:5(7Z,10Z,13Z,16Z,19Z)) + Glycerol 3-phosphate => Cytidine monophosphate + PGP(18:1(9Z)/22:5(7Z,10Z,13Z,16Z,19Z)); catalyst: CDP-diacylglycerol--glycerol-3-phosphate 3-phosphatidyltransferase, mitochondrial (PGS1); EC 2.7.8.5
6. Water + PGP(18:1(9Z)/22:5(7Z,10Z,13Z,16Z,19Z)) => PG(18:1(9Z)/22:5(7Z,10Z,13Z,16Z,19Z)) + Phosphate; catalyst: Phosphatidylglycerophosphatase and protein-tyrosine phosphatase 1 (PTPMT1)
7. CDP-DG(22:5(7Z,10Z,13Z,16Z,19Z)/18:0) + PG(18:1(9Z)/22:5(7Z,10Z,13Z,16Z,19Z)) => Cytidine monophosphate + CL(18:1(9Z)/22:5(7Z,10Z,13Z,16Z,19Z)/22:5(7Z,10Z,13Z,16Z,19Z)/18:0); catalyst: Cardiolipin synthase (CRLS1)

Linked pathways
Glycolysis via Dihydroxyacetone phosphate

Proteins
Phosphatidate cytidylyltransferase 2 (CDS2, O95674); Cardiolipin synthase (CRLS1, Q9UJA2); CDP-diacylglycerol--glycerol-3-phosphate 3-phosphatidyltransferase, mitochondrial (PGS1, Q32NB8); Glycerol-3-phosphate acyltransferase 1, mitochondrial (GPAM, Q9HCL2); Glycerol-3-phosphate dehydrogenase [NAD(+)], cytoplasmic (GPD1, P21695); Phosphatidylglycerophosphatase and protein-tyrosine phosphatase 1 (PTPMT1, Q8WUK0); 1-acyl-sn-glycerol-3-phosphate acyltransferase epsilon (AGPAT5, Q9NUQ2)

Metabolites
CDP-DG(18:1(9Z)/22:5(7Z,10Z,13Z,16Z,19Z)); CDP-DG(22:5(7Z,10Z,13Z,16Z,19Z)/18:0); CL(18:1(9Z)/22:5(7Z,10Z,13Z,16Z,19Z)/22:5(7Z,10Z,13Z,16Z,19Z)/18:0); Clupanodonoyl-CoA; Coenzyme A; Cytidine monophosphate; Cytidine triphosphate; Dihydroxyacetone phosphate; Glycerol 3-phosphate; Hydrogen Ion; LPA(18:1(9Z)/0:0); NAD; NADH; Oleoyl-CoA; PA(18:1(9Z)/22:5(7Z,10Z,13Z,16Z,19Z)); PG(18:1(9Z)/22:5(7Z,10Z,13Z,16Z,19Z)); PGP(18:1(9Z)/22:5(7Z,10Z,13Z,16Z,19Z)); Phosphate; Pyrophosphate; Water

References
PMID 16678169, PMID 21173190, PMID 22409430, PMID 18238778, PMID 16460752, PMID 24549054, PMID 7772607, PMID 14702039, PMID 17974005